One subsystem of Pseudomonas_stutzeri_A1501__SEED_model (zhaoxin1010/zhaoxin), a genome-scale metabolic model of Stutzerimonas stutzeri A1501: 11 reactions and 13 genes.
The model file names no subsystems; reactions are grouped by the subsystem or pathway that their identifiers have in BiGG, VMH, KEGG or MetaCyc, so a group may be only a fragment of its pathway.

1. Isocitrate:NADP+ oxidoreductase (decarboxylating), EC 1.1.1.42
   NADP + Isocitrate <=> H+ + Oxalosuccinate + NADPH  (cytosol_0)
   Genes: fig|1111.5.peg.829 or fig|1111.5.peg.2696

2. Oxalosuccinate:NADP+ oxidoreductase (decarboxylating), EC 1.1.1.42
   H+ + Oxalosuccinate => CO2 + 2-Oxoglutarate  (cytosol_0)
   Genes: fig|1111.5.peg.829 or fig|1111.5.peg.2696

3. 2-Oxoglutarate:Thiamin diphosphate 2-oxidoreductase(decarboxylating, EC 1.2.4.2
   H+ + 2-Oxoglutarate + TPP => 3-Carboxy-1-hydroxypropyl-ThPP + CO2  (cytosol_0)
   Genes: fig|1111.5.peg.587

4. 3-Carboxy-1-hydroxypropyl-ThPP:lipoamde, EC 1.2.4.2
   Lipoamide + 3-Carboxy-1-hydroxypropyl-ThPP <=> S-Succinyldihydrolipoamide + TPP  (cytosol_0)
   Genes: fig|1111.5.peg.587

5. succinyl-CoA:enzyme N6-(dihydrolipoyl)lysine S-succinyltransferase, EC 2.3.1.61
   Dihydrolipoamide + Succinyl-CoA <=> S-Succinyldihydrolipoamide + CoA  (cytosol_0)
   Genes: fig|1111.5.peg.588

6. isocitrate hydro-lyase, EC 4.2.1.3
   Isocitrate <=> cis-Aconitate + H2O  (cytosol_0)
   Genes: (fig|1111.5.peg.2577 and fig|1111.5.peg.2469) or fig|1111.5.peg.2577

7. citrate hydro-lyase, EC 4.2.1.3
   Citrate <=> cis-Aconitate + H2O  (cytosol_0)
   Genes: (fig|1111.5.peg.2577 and fig|1111.5.peg.2469) or fig|1111.5.peg.2577

8. (S)-Malate hydro-lyase, EC 4.2.1.2
   L-Malate <=> H2O + Fumarate  (cytosol_0)
   Genes: fig|1111.5.peg.2379 or fig|1111.5.peg.2156

9. Succinate:CoA ligase (ADP-forming), EC 6.2.1.4
   Succinate + ATP + CoA <=> Succinyl-CoA + Phosphate + ADP  (cytosol_0)
   Genes: fig|1111.5.peg.590 and fig|1111.5.peg.591

10. Pyruvate:carbon-dioxide ligase (ADP-forming), EC 6.4.1.1
   ATP + Pyruvate + H2CO3 <=> H+ + Oxaloacetate + Phosphate + ADP  (cytosol_0)
   Genes: fig|1111.5.peg.656 or fig|1111.5.peg.658

11. Citrate oxaloacetate-lyase ((pro-3S)-CH2COO- -> acetyl-CoA), EC 2.3.3.1
   Oxaloacetate + H2O + Acetyl-CoA => Citrate + H+ + CoA  (cytosol_0)
   Genes: fig|1111.5.peg.2484

Genes: fig|1111.5.peg.829, fig|1111.5.peg.2696, fig|1111.5.peg.2577, fig|1111.5.peg.2469, fig|1111.5.peg.587, fig|1111.5.peg.2379, fig|1111.5.peg.2156, fig|1111.5.peg.2484, fig|1111.5.peg.590, fig|1111.5.peg.591, fig|1111.5.peg.656, fig|1111.5.peg.658, fig|1111.5.peg.588

Subsystem: Citrate cycle (TCA cycle)